BPE_RA9 (Devlin-Moyer/macaw): nicotine degradation I (pyridine pathway)
Organism: an organism or community that the file does not name
4 reactions and 5 genes.

1. 2-oxoglutaramate amidase;2-ketoglutaramate amidase;2-oxoglutaramate omega-amidase (RXN-13072), EC 3.5.1.111
   2-oxoglutaramate + H2O → 2-oxoglutarate + ammonium  (system)
   Genes: BP2910
   Evidence: PMID 21288482

2. 4-aminobutyrate aminotransferase;gamma-aminobutyrate transaminase;4-aminobutyrate transaminase (GABATRANSAM-RXN), EC 2.6.1.19
   2-oxoglutarate + 4-aminobutanoate ⇌ L-glutamate + succinate semialdehyde  (system)
   Genes: BP1977 or BP2298

3. nicotine dehydrogenase (NICOTINE-DEHYDROGENASE-RXN), EC 1.5.99.4
   an oxidized electron carrier + (S)-nicotine + H2O → (S)-6-hydroxynicotine + A(H2)  (system)
   Genes: BP0591 or BP0685

4. nicotine dehydrogenase (R161-RXN), EC 1.5.99.4
   an oxidized electron carrier + (R)-nicotine + H2O → A(H2) + (R)-6-hydroxynicotine  (system)
   Genes: BP0591 or BP0685

Genes: BP2910, BP0591, BP0685, BP1977, BP2298